One subsystem of 249188.3 (emmamglass/ProbioticsAndWomensHealth), a genome-scale metabolic model of Parahaemophilus pittmaniae: 3 reactions and 3 genes.
The model file names no subsystems; reactions are grouped by the subsystem or pathway that their identifiers have in BiGG, VMH, KEGG or MetaCyc, so a group may be only a fragment of its pathway.
The model names genes by KEGG entries, such as acac:EYQ97_04335. These are probably homologs, not this organism's own genes.

- (+)-chiro-inositol + NAD <=> (2R,3R,4S,5S,6R)-2,3,4,5,6-pentahydroxycyclohexanone + NADH + H+ in the cytosol. D-Chiro-Inositol:Nad+ Oxidoreductase (EC 1.1.1.18, 1.1.1.369), encoded by acac:EYQ97_04335 or msv:Mesil_2654.
- Inositol 1-phosphate + H2O => Phosphate + L-Inositol in the cytosol. 1D-myo-Inositol 1-phosphate phosphohydrolase (EC 3.1.3.25), encoded by hpit:NCTC13334_01246.
- Inositol 4-phosphate + H2O => Phosphate + L-Inositol in the cytosol. 1D-myo-Inositol 4-phosphate phosphohydrolase (EC 3.1.3.25), encoded by hpit:NCTC13334_01246.

Genes: acac:EYQ97_04335, msv:Mesil_2654, hpit:NCTC13334_01246

Subsystem: Inositol phosphate metabolism